Result_M_acetivorans_iMB745 (ankueken/SCC): Cysteine Metabolism
Organism: Methanosarcina acetivorans C2A
5 reactions and 6 genes.
The model file names no subsystems; reactions are grouped by the subsystem or pathway that their identifiers have in BiGG, VMH, KEGG or MetaCyc, so a group may be only a fragment of its pathway.

reaction | equation | compartment | EC | gene rule | PMID
Cysteine Desulfhydrase | cys-L + H2O -> Hydrogen sulfide + Ammonium + Pyruvate | cytosol | 4.4.1.1, 4.4.1.28, 4.4.1.8 | MA_RS13170 | -
L-Cysteate:2-oxoglutarate aminotransferase | L-Cysteate + 2-Oxoglutarate -> 3-Sulfopyruvate + glu-L | cytosol | 2.6.1.1 | MA_RS03340 or MA_RS07185 or MA_RS09470 | -
L-Cysteate:2-oxoglutarate aminotransferase | 3-Sulfopyruvate + glu-L -> L-Cysteate + 2-Oxoglutarate | cytosol | 2.6.1.1 | MA_RS03340 or MA_RS07185 or MA_RS09470 | -
Serine O-acetyltransferase | Acetyl-CoA + ser-L -> O-Acetyl-L-serine + CoA | cytosol | 2.3.1.30 | MA2721 or MA3442 | -
Serine O-acetyltransferase | O-Acetyl-L-serine + CoA -> Acetyl-CoA + ser-L | cytosol | 2.3.1.30 | MA2721 or MA3442 | -